# Carbapenem biosynthesis - Nostoc sp. PCC 7524
KEGG pathway nop00332
Organism: Nostoc sp. PCC 7524 (Prokaryotes > Bacteria > Cyanobacteriota > Nostoc)
Projected from a reference pathway through KEGG orthologs, so not all of it need apply to this organism.
Class: Metabolism > Biosynthesis of other secondary metabolites

[Reactions]
- L-Glutamate => L-Glutamyl 5-phosphate. ATP + L-Glutamate <=> ADP + L-Glutamyl 5-phosphate (R00239, EC 2.7.2.11). Catalysed by glutamate 5-kinase: Nos7524_4374.
- L-Glutamyl 5-phosphate => L-Glutamate 5-semialdehyde. L-Glutamate 5-semialdehyde + Orthophosphate + NADP+ <=> L-Glutamyl 5-phosphate + NADPH + H+ (R03313, EC 1.2.1.41). Catalysed by glutamate-5-semialdehyde dehydrogenase: Nos7524_0672, Nos7524_4766.
